# Nitrogen cycle - Burkholderia pseudomallei 1106a
KEGG pathway bpl01310
Organism: Burkholderia pseudomallei 1106a (Prokaryotes > Bacteria > Betaproteobacteria > Burkholderia)
The steps and any description are KEGG's general ones. This genome's genes are matched to them by orthology.
Only part of this genome's gene assignments is listed here.
Class: Pathway map

This map is essentially the same as map00910 Nitrogen metabolism, but an emphasis here is how chemical compounds are transformed as a biogeochemical cycle and how different microorganisms are involved in specific transformation processes represented by KEGG module M numbers. They include: nitrogen fixation of converting atmospheric nitrogen to ammonia by diazotrophs, such as Rhizobium and Klebsiella, nitrification or oxidation of ammonia to nitrite and nitrate by denitrifying bacteria, such as Nitrosospira, denitrification or reduction of nitrate ultimately to molecular nitrogen by denitrifying bacteria, such as Pseudomonas, dissimilatory nitrate reduction from nitrate to ammonia by many bacteria including Enterobacteria, and annamox or anaerobic ammonium oxidation for conversion of nitrite and ammonium ion directly to molecular nitrogen by certain Planctomycetota. In the nitrogen cycle, eukaryotes are involved only in the energy-consuming assimilatory nitrate reduction. More details of organism groups responsible for each transformation step can be viewed from Taxonomy mapping.

## Assimilatory nitrate reduction, nitrate => ammonia (module M00531, complete in this genome)
1) Nitrate => Nitrite. Nitrite + Acceptor + H2O <=> Nitrate + Reduced acceptor (R00798, EC 1.7.99.-). Catalysed by assimilatory nitrate reductase catalytic subunit: narB (BURPS1106A_0571).
2) Nitrite => Ammonia. Ammonia + 3 NAD+ + 2 H2O <=> Nitrite + 3 NADH + 3 H+ (R00787, EC 1.7.1.15, 1.7.1.4). Catalysed by nitrite reductase (NADH) large subunit: nirB (BURPS1106A_A1665); nitrite reductase (NADH) small subunit: nirD (BURPS1106A_A1664); nitrite reductase [NAD(P)H] small subunit: nirD (BURPS1106A_0572); nitrite reductase [NAD(P)H] large subunit: nirB (BURPS1106A_0573). Alternatively: Ammonia + 3 NADP+ + 2 H2O <=> Nitrite + 3 NADPH + 3 H+ (R00789, EC 1.7.1.4). Catalysed by nitrite reductase [NAD(P)H] small subunit: nirD; nitrite reductase [NAD(P)H] large subunit: nirB.

## Further reactions
- Nitrous oxide => Nitrogen. Nitrogen + 2 Ferricytochrome c + H2O <=> Nitrous oxide + 2 Ferrocytochrome c + 2 H+ (R02804, EC 1.7.2.4). Catalysed by nitrous-oxide reductase: nosZ (BURPS1106A_2115).

## Modules complete in this genome
- Assimilatory nitrate reduction, nitrate => ammonia (M00531)
- Dissimilatory nitrate reduction, nitrate => ammonia (M00530)
